SRR9205544.asm1 (Gibbons-Lab/2021_microbiome_course_data): Riboflavin metabolism
Organism: an organism or community that the file does not name
3 reactions and 4 genes.
The model file names no subsystems; reactions are grouped by the subsystem or pathway that their identifiers have in BiGG, VMH, KEGG or MetaCyc, so a group may be only a fragment of its pathway.

- FMN C17H19N4O9P + H2O → Phosphate + Riboflavin C17H20N4O6 in the cytosol. Acid phosphatase (FMN) (EC 3.1.3.102, 3.1.3.2), encoded by k141_26_73 or k141_91_36.
- GTP + 3 H2O → 2 5 Diamino 6 hydroxy 4 5 phosphoribosylamino pyrimidine + Formate + 2 H+ + Diphosphate in the cytosol. GTP cyclohydrolase II, encoded by k141_51_187.
- 2 5 Diamino 6 hydroxy 4 5 phosphoribosylamino pyrimidine + H2O + H+ → 5-Amino-6-(5'-phosphoribosylamino)uracil + Ammonium in the cytosol. Diaminohydroxyphosphoribosylaminopyrimidine deaminase, encoded by k141_51_270.